Propanoate metabolism in [Faecalibacterium] sp. CAG:1138 (metagenomic species pangenome msp_1164)
Subsystem of Gut microbiome atlas model msp_1164, a genome-scale metabolic model of [Faecalibacterium] sp. CAG:1138 (metagenomic species pangenome msp_1164). It holds 5 reactions.
The model file names no subsystems; reactions are grouped by the subsystem or pathway that their identifiers have in BiGG, VMH, KEGG or MetaCyc, so a group may be only a fragment of its pathway.

1. 2-Hydroxybutyrate:NAD+ oxidoreductase (rxn00741), EC 1.1.1.27
   NADH + H+ + 2-Oxobutyrate -> NAD + 2-Hydroxybutyrate  (cytosol)

2. 2-oxobutanoate:ferredoxin 2-oxidoreductase (CoA-propanoylating) (rxn14178), EC 1.2.7.1, 1.2.7.2
   CoA + 2-Oxobutyrate + 2 Oxidizedferredoxin <-> CO2 + 2 H+ + Propionyl-CoA + 2 Reducedferredoxin  (cytosol)

3. acetyl-CoA:phosphate acetyltransferase (rxn00670), EC 2.3.1.8
   Phosphate + H+ + Propionyl-CoA <-> CoA + Propionyl phosphate  (cytosol)

4. ATP:acetate phosphotransferase (rxn00985), EC 2.7.2.1, 2.7.2.15
   ADP + Propionyl phosphate -> ATP + H+ + Propionate  (cytosol)

5. Propanoyl-CoA:(acceptor) 2,3-oxidoreductase (rxn06691), EC 1.3.99.3
   Propionyl-CoA + Electron-transferring flavoprotein <-> Acrylyl-CoA + Reduced electron-transferring flavoprotein  (cytosol)